One subsystem of 1380767.3 (emmamglass/Bacterial_Pathogens_GENRE_Database), a genome-scale metabolic model of Campylobacter jejuni subsp. jejuni 00-2426: 5 reactions and 2 genes.
The model file names no subsystems; reactions are grouped by the subsystem or pathway that their identifiers have in BiGG, VMH, KEGG or MetaCyc, so a group may be only a fragment of its pathway.
Gene identifiers with a prefix, such as cspf:CSF_1180, appear to be sequence matches in KEGG and can belong to other species.

1. 1D-myo-Inositol 4-phosphate phosphohydrolase, EC 3.1.3.25
   Inositol 4-phosphate + H2O -> Phosphate + L-Inositol  (cytosol)
   Genes: cje:Cj0128c

2. CDPdiacylglycerol:myo-inositol 3-phosphatidyltransferase, EC 2.7.8.11
   L-Inositol + CDP-diacylglycerol <-> 1-Phosphatidyl-myo-inositol + CMP + H+  (cytosol)

3. 1-Phosphatidyl-D-myo-inositol inositolphosphohydrolase, EC 3.1.4.3, 4.6.1.13
   H2O + 1-Phosphatidyl-myo-inositol <-> H+ + Inositol 1-phosphate + 1,2-Diacyl-sn-glycerol  (cytosol)

4. 1D-myo-Inositol 1-phosphate phosphohydrolase, EC 3.1.3.25
   Inositol 1-phosphate + H2O -> L-Inositol + Phosphate  (cytosol)
   Genes: cje:Cj0128c

5. D-Chiro-Inositol:Nad+ Oxidoreductase, EC 1.1.1.18, 1.1.1.369
   (+)-chiro-inositol + NAD <-> (2R,3R,4S,5S,6R)-2,3,4,5,6-pentahydroxycyclohexanone + NADH + H+  (cytosol)
   Genes: cspf:CSF_1180

Genes: cje:Cj0128c, cspf:CSF_1180

Subsystem: Inositol phosphate metabolism